A KEGG organism pathway
Organism: Wenzhouxiangella sp. AB-CW3 (Prokaryotes > Bacteria > other Gammaproteobacteria > Wenzhouxiangella)
Projected from a reference pathway through KEGG orthologs, so not all of it need apply to this organism.

[Reaction sequence 1]
Step 1: Acetyl-[acyl-carrier protein] + Malonyl-[acyl-carrier protein] => Acetoacetyl-[acp]. Acetyl-[acyl-carrier protein] + Malonyl-[acyl-carrier protein] <=> Acetoacetyl-[acp] + CO2 + Acyl-carrier protein (R04355, EC 2.3.1.179, 2.3.1.41). Catalysed by 3-oxoacyl-[acyl-carrier-protein] synthase I: fabB (IC757_15865); 3-oxoacyl-[acyl-carrier-protein] synthase II: fabF (IC757_07850).
Step 2: Acetoacetyl-[acp] => (3R)-3-Hydroxybutanoyl-[acyl-carrier protein]. (3R)-3-Hydroxybutanoyl-[acyl-carrier protein] + NADP+ <=> Acetoacetyl-[acp] + NADPH + H+ (R04533, EC 1.1.1.100). Catalysed by 3-oxoacyl-[acyl-carrier protein] reductase: IC757_01600, fabG (IC757_07840).
Step 3: (3R)-3-Hydroxybutanoyl-[acyl-carrier protein] => But-2-enoyl-[acyl-carrier protein]. (3R)-3-Hydroxybutanoyl-[acyl-carrier protein] <=> But-2-enoyl-[acyl-carrier protein] + H2O (R04428, EC 4.2.1.59). Catalysed by 3-hydroxyacyl-[acyl-carrier protein] dehydratase / trans-2-decenoyl-[acyl-carrier protein] isomerase: fabA (IC757_15870); 3-hydroxyacyl-[acyl-carrier-protein] dehydratase: fabZ (IC757_02200).
Step 4: But-2-enoyl-[acyl-carrier protein] => Butyryl-[acp]. Butyryl-[acp] + NAD+ <=> But-2-enoyl-[acyl-carrier protein] + NADH + H+ (R04429, EC 1.3.1.9). Catalysed by enoyl-[acyl-carrier protein] reductase I: IC757_10690. Alternatively: Butyryl-[acp] + NADP+ <=> But-2-enoyl-[acyl-carrier protein] + NADPH + H+ (R04430, EC 1.3.1.10). Catalysed by enoyl-[acyl-carrier protein] reductase I: IC757_10690.
Step 5: Butyryl-[acp] + Malonyl-[acyl-carrier protein] => 3-Oxohexanoyl-[acp]. Butyryl-[acp] + Malonyl-[acyl-carrier protein] <=> 3-Oxohexanoyl-[acp] + CO2 + Acyl-carrier protein (R04952, EC 2.3.1.179, 2.3.1.41). Catalysed by 3-oxoacyl-[acyl-carrier-protein] synthase I: fabB; 3-oxoacyl-[acyl-carrier-protein] synthase II: fabF.
Step 6: 3-Oxohexanoyl-[acp] => (3R)-3-Hydroxyhexanoyl-[acyl-carrier protein]. (3R)-3-Hydroxyhexanoyl-[acyl-carrier protein] + NADP+ <=> 3-Oxohexanoyl-[acp] + NADPH + H+ (R04953, EC 1.1.1.100). Catalysed by 3-oxoacyl-[acyl-carrier protein] reductase: IC757_01600, fabG.
Step 7: (3R)-3-Hydroxyhexanoyl-[acyl-carrier protein] => trans-Hex-2-enoyl-[acp]. (3R)-3-Hydroxyhexanoyl-[acyl-carrier protein] <=> trans-Hex-2-enoyl-[acp] + H2O (R04954, EC 4.2.1.59). Catalysed by 3-hydroxyacyl-[acyl-carrier protein] dehydratase / trans-2-decenoyl-[acyl-carrier protein] isomerase: fabA; 3-hydroxyacyl-[acyl-carrier-protein] dehydratase: fabZ.
Step 8: trans-Hex-2-enoyl-[acp] => Hexanoyl-[acp]. Hexanoyl-[acp] + NAD+ <=> trans-Hex-2-enoyl-[acp] + NADH + H+ (R04955, EC 1.3.1.9). Catalysed by enoyl-[acyl-carrier protein] reductase I: IC757_10690. Alternatively: Hexanoyl-[acp] + NADP+ <=> trans-Hex-2-enoyl-[acp] + NADPH + H+ (R04956, EC 1.3.1.10). Catalysed by enoyl-[acyl-carrier protein] reductase I: IC757_10690.
Step 9: Hexanoyl-[acp] + Malonyl-[acyl-carrier protein] => 3-Oxooctanoyl-[acp]. Hexanoyl-[acp] + Malonyl-[acyl-carrier protein] <=> 3-Oxooctanoyl-[acp] + CO2 + Acyl-carrier protein (R04957, EC 2.3.1.179, 2.3.1.41). Catalysed by 3-oxoacyl-[acyl-carrier-protein] synthase I: fabB; 3-oxoacyl-[acyl-carrier-protein] synthase II: fabF.
Step 10: 3-Oxooctanoyl-[acp] => (3R)-3-Hydroxyoctanoyl-[acyl-carrier protein]. (3R)-3-Hydroxyoctanoyl-[acyl-carrier protein] + NADP+ <=> 3-Oxooctanoyl-[acp] + NADPH + H+ (R04536, EC 1.1.1.100). Catalysed by 3-oxoacyl-[acyl-carrier protein] reductase: IC757_01600, fabG.
Step 11: (3R)-3-Hydroxyoctanoyl-[acyl-carrier protein] => trans-Oct-2-enoyl-[acp]. (3R)-3-Hydroxyoctanoyl-[acyl-carrier protein] <=> trans-Oct-2-enoyl-[acp] + H2O (R04537, EC 4.2.1.59). Catalysed by 3-hydroxyacyl-[acyl-carrier protein] dehydratase / trans-2-decenoyl-[acyl-carrier protein] isomerase: fabA; 3-hydroxyacyl-[acyl-carrier-protein] dehydratase: fabZ.
Step 12: trans-Oct-2-enoyl-[acp] => Octanoyl-[acp]. Octanoyl-[acp] + NAD+ <=> trans-Oct-2-enoyl-[acp] + NADH + H+ (R04958, EC 1.3.1.9). Catalysed by enoyl-[acyl-carrier protein] reductase I: IC757_10690. Alternatively: Octanoyl-[acp] + NADP+ <=> trans-Oct-2-enoyl-[acp] + NADPH + H+ (R04959, EC 1.3.1.10). Catalysed by enoyl-[acyl-carrier protein] reductase I: IC757_10690.
Step 13: Octanoyl-[acp] + Malonyl-[acyl-carrier protein] => 3-Oxodecanoyl-[acp]. Octanoyl-[acp] + Malonyl-[acyl-carrier protein] <=> 3-Oxodecanoyl-[acp] + CO2 + Acyl-carrier protein (R04960, EC 2.3.1.179, 2.3.1.41). Catalysed by 3-oxoacyl-[acyl-carrier-protein] synthase I: fabB; 3-oxoacyl-[acyl-carrier-protein] synthase II: fabF.
Step 14: 3-Oxodecanoyl-[acp] => (3R)-3-Hydroxydecanoyl-[acyl-carrier protein]. (3R)-3-Hydroxydecanoyl-[acyl-carrier protein] + NADP+ <=> 3-Oxodecanoyl-[acp] + NADPH (R04534, EC 1.1.1.100). Catalysed by 3-oxoacyl-[acyl-carrier protein] reductase: IC757_01600, fabG.
Step 15: (3R)-3-Hydroxydecanoyl-[acyl-carrier protein] => trans-Dec-2-enoyl-[acp]. (3R)-3-Hydroxydecanoyl-[acyl-carrier protein] <=> trans-Dec-2-enoyl-[acp] + H2O (R04535, EC 4.2.1.59). Catalysed by 3-hydroxyacyl-[acyl-carrier protein] dehydratase / trans-2-decenoyl-[acyl-carrier protein] isomerase: fabA; 3-hydroxyacyl-[acyl-carrier-protein] dehydratase: fabZ.
Step 16: trans-Dec-2-enoyl-[acp] => Decanoyl-[acp]. Decanoyl-[acp] + NAD+ <=> trans-Dec-2-enoyl-[acp] + NADH + H+ (R04961, EC 1.3.1.9). Catalysed by enoyl-[acyl-carrier protein] reductase I: IC757_10690. Alternatively: Decanoyl-[acp] + NADP+ <=> trans-Dec-2-enoyl-[acp] + NADPH + H+ (R04962, EC 1.3.1.10). Catalysed by enoyl-[acyl-carrier protein] reductase I: IC757_10690.
Step 17: Decanoyl-[acp] + Malonyl-[acyl-carrier protein] => 3-Oxododecanoyl-[acp]. Decanoyl-[acp] + Malonyl-[acyl-carrier protein] <=> 3-Oxododecanoyl-[acp] + CO2 + Acyl-carrier protein (R04963, EC 2.3.1.179, 2.3.1.41). Catalysed by 3-oxoacyl-[acyl-carrier-protein] synthase I: fabB; 3-oxoacyl-[acyl-carrier-protein] synthase II: fabF.
Step 18: 3-Oxododecanoyl-[acp] => (3R)-3-Hydroxydodecanoyl-[acyl-carrier protein]. (3R)-3-Hydroxydodecanoyl-[acyl-carrier protein] + NADP+ <=> 3-Oxododecanoyl-[acp] + NADPH + H+ (R04964, EC 1.1.1.100). Catalysed by 3-oxoacyl-[acyl-carrier protein] reductase: IC757_01600, fabG.
Step 19: (3R)-3-Hydroxydodecanoyl-[acyl-carrier protein] => trans-Dodec-2-enoyl-[acp]. (3R)-3-Hydroxydodecanoyl-[acyl-carrier protein] <=> trans-Dodec-2-enoyl-[acp] + H2O (R04965, EC 4.2.1.59). Catalysed by 3-hydroxyacyl-[acyl-carrier protein] dehydratase / trans-2-decenoyl-[acyl-carrier protein] isomerase: fabA; 3-hydroxyacyl-[acyl-carrier-protein] dehydratase: fabZ.
Step 20: trans-Dodec-2-enoyl-[acp] => Dodecanoyl-[acyl-carrier protein]. Dodecanoyl-[acyl-carrier protein] + NAD+ <=> trans-Dodec-2-enoyl-[acp] + NADH + H+ (R04724, EC 1.3.1.9). Catalysed by enoyl-[acyl-carrier protein] reductase I: IC757_10690. Alternatively: Dodecanoyl-[acyl-carrier protein] + NADP+ <=> trans-Dodec-2-enoyl-[acp] + NADPH + H+ (R04725, EC 1.3.1.10). Catalysed by enoyl-[acyl-carrier protein] reductase I: IC757_10690.
Step 21: Dodecanoyl-[acyl-carrier protein] + Malonyl-[acyl-carrier protein] => 3-Oxotetradecanoyl-[acp]. Dodecanoyl-[acyl-carrier protein] + Malonyl-[acyl-carrier protein] <=> 3-Oxotetradecanoyl-[acp] + CO2 + Acyl-carrier protein (R04726, EC 2.3.1.179, 2.3.1.41). Catalysed by 3-oxoacyl-[acyl-carrier-protein] synthase I: fabB; 3-oxoacyl-[acyl-carrier-protein] synthase II: fabF.
Step 22: 3-Oxotetradecanoyl-[acp] => (3R)-3-Hydroxytetradecanoyl-[acyl-carrier protein]. (3R)-3-Hydroxytetradecanoyl-[acyl-carrier protein] + NADP+ <=> 3-Oxotetradecanoyl-[acp] + NADPH + H+ (R04566, EC 1.1.1.100). Catalysed by 3-oxoacyl-[acyl-carrier protein] reductase: IC757_01600, fabG.
Step 23: (3R)-3-Hydroxytetradecanoyl-[acyl-carrier protein] => trans-Tetradec-2-enoyl-[acp]. (3R)-3-Hydroxytetradecanoyl-[acyl-carrier protein] <=> trans-Tetradec-2-enoyl-[acp] + H2O (R04568, EC 4.2.1.59). Catalysed by 3-hydroxyacyl-[acyl-carrier protein] dehydratase / trans-2-decenoyl-[acyl-carrier protein] isomerase: fabA; 3-hydroxyacyl-[acyl-carrier-protein] dehydratase: fabZ.
Step 24: trans-Tetradec-2-enoyl-[acp] => Tetradecanoyl-[acp]. Tetradecanoyl-[acp] + NAD+ <=> trans-Tetradec-2-enoyl-[acp] + NADH + H+ (R04966, EC 1.3.1.9). Catalysed by enoyl-[acyl-carrier protein] reductase I: IC757_10690. Alternatively: Tetradecanoyl-[acp] + NADP+ <=> trans-Tetradec-2-enoyl-[acp] + NADPH + H+ (R04967, EC 1.3.1.10). Catalysed by enoyl-[acyl-carrier protein] reductase I: IC757_10690.
Step 25: Tetradecanoyl-[acp] + Malonyl-[acyl-carrier protein] => 3-Oxohexadecanoyl-[acp]. Tetradecanoyl-[acp] + Malonyl-[acyl-carrier protein] <=> 3-Oxohexadecanoyl-[acp] + CO2 + Acyl-carrier protein (R04968, EC 2.3.1.179, 2.3.1.41). Catalysed by 3-oxoacyl-[acyl-carrier-protein] synthase I: fabB; 3-oxoacyl-[acyl-carrier-protein] synthase II: fabF.
Step 26: 3-Oxohexadecanoyl-[acp] => (3R)-3-Hydroxypalmitoyl-[acyl-carrier protein]. (3R)-3-Hydroxypalmitoyl-[acyl-carrier protein] + NADP+ <=> 3-Oxohexadecanoyl-[acp] + NADPH + H+ (R04543, EC 1.1.1.100). Catalysed by 3-oxoacyl-[acyl-carrier protein] reductase: IC757_01600, fabG.
Step 27: (3R)-3-Hydroxypalmitoyl-[acyl-carrier protein] => trans-Hexadec-2-enoyl-[acp]. (3R)-3-Hydroxypalmitoyl-[acyl-carrier protein] <=> trans-Hexadec-2-enoyl-[acp] + H2O (R04544, EC 4.2.1.59). Catalysed by 3-hydroxyacyl-[acyl-carrier protein] dehydratase / trans-2-decenoyl-[acyl-carrier protein] isomerase: fabA; 3-hydroxyacyl-[acyl-carrier-protein] dehydratase: fabZ.
Step 28: trans-Hexadec-2-enoyl-[acp] => Hexadecanoyl-[acp]. Hexadecanoyl-[acp] + NAD+ <=> trans-Hexadec-2-enoyl-[acp] + NADH + H+ (R04969, EC 1.3.1.9). Catalysed by enoyl-[acyl-carrier protein] reductase I: IC757_10690. Alternatively: Hexadecanoyl-[acp] + NADP+ <=> trans-Hexadec-2-enoyl-[acp] + NADPH + H+ (R04970, EC 1.3.1.10). Catalysed by enoyl-[acyl-carrier protein] reductase I: IC757_10690.

[Reaction sequence 2]
Step 1: Palmitoyl-CoA => trans-Hexadec-2-enoyl-CoA. Palmitoyl-CoA + FAD <=> trans-Hexadec-2-enoyl-CoA + FADH2 (R01279, EC 1.3.8.7, 1.3.99.-). Catalysed by acyl-CoA dehydrogenase: IC757_05225; acyl-CoA dehydrogenase: IC757_11310, IC757_14500.
Step 2: trans-Hexadec-2-enoyl-CoA <=> (S)-3-Hydroxyhexadecanoyl-CoA. (S)-3-Hydroxyhexadecanoyl-CoA <=> trans-Hexadec-2-enoyl-CoA + H2O (R04738, EC 4.2.1.17). Catalysed by 3-hydroxyacyl-CoA dehydrogenase / enoyl-CoA hydratase / 3-hydroxybutyryl-CoA epimerase: IC757_07805.
Step 3: (S)-3-Hydroxyhexadecanoyl-CoA <=> 3-Oxopalmitoyl-CoA. (S)-3-Hydroxyhexadecanoyl-CoA + NAD+ <=> 3-Oxopalmitoyl-CoA + NADH + H+ (R04737, EC 1.1.1.35). Catalysed by 3-hydroxyacyl-CoA dehydrogenase / enoyl-CoA hydratase / 3-hydroxybutyryl-CoA epimerase: IC757_07805; 3-hydroxyacyl-CoA dehydrogenase: IC757_11315.
Step 4: 3-Oxopalmitoyl-CoA <=> Tetradecanoyl-CoA + Acetyl-CoA. Tetradecanoyl-CoA + Acetyl-CoA <=> CoA + 3-Oxopalmitoyl-CoA (R03991, EC 2.3.1.16). Catalysed by acetyl-CoA acyltransferase: IC757_11320.
Step 5: Tetradecanoyl-CoA => trans-Tetradec-2-enoyl-CoA. Tetradecanoyl-CoA + FAD <=> trans-Tetradec-2-enoyl-CoA + FADH2 (R03990, EC 1.3.8.7, 1.3.99.-). Catalysed by acyl-CoA dehydrogenase: IC757_05225; acyl-CoA dehydrogenase: IC757_11310, IC757_14500.
Step 6: trans-Tetradec-2-enoyl-CoA <=> (S)-3-Hydroxytetradecanoyl-CoA. (S)-3-Hydroxytetradecanoyl-CoA <=> trans-Tetradec-2-enoyl-CoA + H2O (R04740, EC 4.2.1.17). Catalysed by 3-hydroxyacyl-CoA dehydrogenase / enoyl-CoA hydratase / 3-hydroxybutyryl-CoA epimerase: IC757_07805.
Step 7: (S)-3-Hydroxytetradecanoyl-CoA <=> 3-Oxotetradecanoyl-CoA. (S)-3-Hydroxytetradecanoyl-CoA + NAD+ <=> 3-Oxotetradecanoyl-CoA + NADH (R04739, EC 1.1.1.35). Catalysed by 3-hydroxyacyl-CoA dehydrogenase / enoyl-CoA hydratase / 3-hydroxybutyryl-CoA epimerase: IC757_07805; 3-hydroxyacyl-CoA dehydrogenase: IC757_11315.
Step 8: 3-Oxotetradecanoyl-CoA <=> Lauroyl-CoA + Acetyl-CoA. Lauroyl-CoA + Acetyl-CoA <=> CoA + 3-Oxotetradecanoyl-CoA (R03858, EC 2.3.1.16). Catalysed by acetyl-CoA acyltransferase: IC757_11320.
Step 9: Lauroyl-CoA => 2-trans-Dodecenoyl-CoA. Lauroyl-CoA + FAD <=> 2-trans-Dodecenoyl-CoA + FADH2 (R03857, EC 1.3.8.7, 1.3.99.-). Catalysed by acyl-CoA dehydrogenase: IC757_05225; acyl-CoA dehydrogenase: IC757_11310, IC757_14500.
Step 10: 2-trans-Dodecenoyl-CoA <=> (S)-3-Hydroxydodecanoyl-CoA. (S)-3-Hydroxydodecanoyl-CoA <=> 2-trans-Dodecenoyl-CoA + H2O (R04170, EC 4.2.1.17). Catalysed by 3-hydroxyacyl-CoA dehydrogenase / enoyl-CoA hydratase / 3-hydroxybutyryl-CoA epimerase: IC757_07805.
Step 11: (S)-3-Hydroxydodecanoyl-CoA <=> 3-Oxododecanoyl-CoA. (S)-3-Hydroxydodecanoyl-CoA + NAD+ <=> 3-Oxododecanoyl-CoA + NADH + H+ (R04741, EC 1.1.1.35). Catalysed by 3-hydroxyacyl-CoA dehydrogenase / enoyl-CoA hydratase / 3-hydroxybutyryl-CoA epimerase: IC757_07805; 3-hydroxyacyl-CoA dehydrogenase: IC757_11315.
Step 12: 3-Oxododecanoyl-CoA <=> Decanoyl-CoA + Acetyl-CoA. Decanoyl-CoA + Acetyl-CoA <=> CoA + 3-Oxododecanoyl-CoA (R04742, EC 2.3.1.16). Catalysed by acetyl-CoA acyltransferase: IC757_11320.
Step 13: Decanoyl-CoA => trans-Dec-2-enoyl-CoA. Decanoyl-CoA + FAD <=> trans-Dec-2-enoyl-CoA + FADH2 (R04754, EC 1.3.8.7, 1.3.99.-). Catalysed by acyl-CoA dehydrogenase: IC757_05225; acyl-CoA dehydrogenase: IC757_11310, IC757_14500.
Step 14: trans-Dec-2-enoyl-CoA <=> (S)-Hydroxydecanoyl-CoA. (S)-Hydroxydecanoyl-CoA <=> trans-Dec-2-enoyl-CoA + H2O (R04744, EC 4.2.1.17). Catalysed by 3-hydroxyacyl-CoA dehydrogenase / enoyl-CoA hydratase / 3-hydroxybutyryl-CoA epimerase: IC757_07805.
Step 15: (S)-Hydroxydecanoyl-CoA <=> 3-Oxodecanoyl-CoA. (S)-Hydroxydecanoyl-CoA + NAD+ <=> 3-Oxodecanoyl-CoA + NADH + H+ (R04743, EC 1.1.1.35). Catalysed by 3-hydroxyacyl-CoA dehydrogenase: IC757_11315.
Step 16: 3-Oxodecanoyl-CoA <=> Octanoyl-CoA + Acetyl-CoA. Octanoyl-CoA + Acetyl-CoA <=> CoA + 3-Oxodecanoyl-CoA (R03778, EC 2.3.1.16). Catalysed by acetyl-CoA acyltransferase: IC757_11320.
Step 17: Octanoyl-CoA => trans-Oct-2-enoyl-CoA. Octanoyl-CoA + FAD <=> trans-Oct-2-enoyl-CoA + FADH2 (R03777, EC 1.3.8.7, 1.3.99.-). Catalysed by acyl-CoA dehydrogenase: IC757_05225; acyl-CoA dehydrogenase: IC757_11310, IC757_14500.
Step 18: trans-Oct-2-enoyl-CoA <=> (S)-3-Hydroxyoctanoyl-CoA. (S)-3-Hydroxyoctanoyl-CoA <=> trans-Oct-2-enoyl-CoA + H2O (R04746, EC 4.2.1.17). Catalysed by 3-hydroxyacyl-CoA dehydrogenase / enoyl-CoA hydratase / 3-hydroxybutyryl-CoA epimerase: IC757_07805.
Step 19: (S)-3-Hydroxyoctanoyl-CoA <=> 3-Oxooctanoyl-CoA. (S)-3-Hydroxyoctanoyl-CoA + NAD+ <=> 3-Oxooctanoyl-CoA + NADH + H+ (R04745, EC 1.1.1.35). Catalysed by 3-hydroxyacyl-CoA dehydrogenase / enoyl-CoA hydratase / 3-hydroxybutyryl-CoA epimerase: IC757_07805; 3-hydroxyacyl-CoA dehydrogenase: IC757_11315.
Step 20: 3-Oxooctanoyl-CoA <=> Hexanoyl-CoA + Acetyl-CoA. Hexanoyl-CoA + Acetyl-CoA <=> CoA + 3-Oxooctanoyl-CoA (R04747, EC 2.3.1.16). Catalysed by acetyl-CoA acyltransferase: IC757_11320.
Step 21: Hexanoyl-CoA => trans-Hex-2-enoyl-CoA. Hexanoyl-CoA + FAD <=> trans-Hex-2-enoyl-CoA + FADH2 (R04751, EC 1.3.8.7, 1.3.99.-). Catalysed by acyl-CoA dehydrogenase: IC757_05225; acyl-CoA dehydrogenase: IC757_11310, IC757_14500.
Step 22: trans-Hex-2-enoyl-CoA <=> (S)-Hydroxyhexanoyl-CoA. (S)-Hydroxyhexanoyl-CoA <=> trans-Hex-2-enoyl-CoA + H2O (R04749, EC 4.2.1.17). Catalysed by 3-hydroxyacyl-CoA dehydrogenase / enoyl-CoA hydratase / 3-hydroxybutyryl-CoA epimerase: IC757_07805.
Step 23: (S)-Hydroxyhexanoyl-CoA <=> 3-Oxohexanoyl-CoA. (S)-Hydroxyhexanoyl-CoA + NAD+ <=> 3-Oxohexanoyl-CoA + NADH + H+ (R04748, EC 1.1.1.35). Catalysed by 3-hydroxyacyl-CoA dehydrogenase / enoyl-CoA hydratase / 3-hydroxybutyryl-CoA epimerase: IC757_07805; 3-hydroxyacyl-CoA dehydrogenase: IC757_11315.
Step 24: 3-Oxohexanoyl-CoA <=> Butanoyl-CoA + Acetyl-CoA. Acetyl-CoA + Butanoyl-CoA <=> CoA + 3-Oxohexanoyl-CoA (R01177, EC 2.3.1.16, 2.3.1.9). Catalysed by acetyl-CoA C-acetyltransferase: IC757_05245, IC757_05250, IC757_07800, IC757_10200; acetyl-CoA acyltransferase: IC757_11320.
Step 25: Butanoyl-CoA <=> Crotonoyl-CoA. Butanoyl-CoA + FAD <=> FADH2 + Crotonoyl-CoA (R01175, EC 1.3.8.7, 1.3.99.-). Catalysed by acyl-CoA dehydrogenase: IC757_05225; acyl-CoA dehydrogenase: IC757_11310, IC757_14500.
Step 26: Crotonoyl-CoA <=> (S)-3-Hydroxybutanoyl-CoA. (S)-3-Hydroxybutanoyl-CoA <=> Crotonoyl-CoA + H2O (R03026, EC 4.2.1.17). Catalysed by 3-hydroxyacyl-CoA dehydrogenase / enoyl-CoA hydratase / 3-hydroxybutyryl-CoA epimerase: IC757_07805.
Step 27: (S)-3-Hydroxybutanoyl-CoA <=> Acetoacetyl-CoA. (S)-3-Hydroxybutanoyl-CoA + NAD+ <=> Acetoacetyl-CoA + NADH + H+ (R01975, EC 1.1.1.35). Catalysed by 3-hydroxyacyl-CoA dehydrogenase / enoyl-CoA hydratase / 3-hydroxybutyryl-CoA epimerase: IC757_07805; 3-hydroxyacyl-CoA dehydrogenase: IC757_11315.
Step 28: Acetoacetyl-CoA <=> Acetyl-CoA. 2 Acetyl-CoA <=> CoA + Acetoacetyl-CoA (R00238, EC 2.3.1.16, 2.3.1.9). Catalysed by acetyl-CoA C-acetyltransferase: IC757_05245, IC757_05250, IC757_07800, IC757_10200; acetyl-CoA acyltransferase: IC757_11320.

[Reaction sequence 3 (genes listed for only part of it)]
Step 1: Acetyl-CoA => Malonyl-CoA. ATP + Acetyl-CoA + HCO3- <=> ADP + Orthophosphate + Malonyl-CoA (R00742, EC 6.4.1.2). Catalysed by acetyl-CoA carboxylase, biotin carboxylase subunit: accC (IC757_02010); acetyl-CoA carboxylase carboxyl transferase subunit alpha: IC757_08690; acetyl-CoA carboxylase carboxyl transferase subunit beta: IC757_05405; acetyl-CoA carboxylase biotin carboxyl carrier protein: IC757_02005.
Step 2: Malonyl-CoA => Malonyl-[acyl-carrier protein]. Malonyl-CoA + Acyl-carrier protein <=> CoA + Malonyl-[acyl-carrier protein] (R01626, EC 2.3.1.39). Catalysed by [acyl-carrier-protein] S-malonyltransferase: fabD (IC757_07835).
Step 3: From the substrate of step 1: Acetyl-CoA => Acetyl-[acyl-carrier protein]. Reaction R01624. No gene is listed for this step.
Step 4: Acetyl-[acyl-carrier protein] + Malonyl-[acyl-carrier protein] => Acetoacetyl-[acp]. Reaction R04355 (fabB, fabF), as in step 1 of reaction sequence 1.
- Alternative to steps 3-4: Acetyl-CoA + Malonyl-[acyl-carrier protein] => Acetoacetyl-[acp]. Acetyl-CoA + Malonyl-[acyl-carrier protein] <=> Acetoacetyl-[acp] + CoA + CO2 (R10707, EC 2.3.1.180). Catalysed by 3-oxoacyl-[acyl-carrier-protein] synthase III: IC757_07830.

[Further reactions]
- Hexadecanoic acid => Palmitoyl-CoA. ATP + Hexadecanoic acid + CoA <=> AMP + Palmitoyl-CoA + Diphosphate (R01280, EC 6.2.1.3). Catalysed by long-chain-fatty-acid---CoA ligase: fadD (IC757_07890).
- Hexadecanoyl-[acp] => 3-Oxostearoyl-[acp]. Hexadecanoyl-[acp] + Malonyl-[acyl-carrier protein] <=> 3-Oxostearoyl-[acp] + Acyl-carrier protein + CO2 (R07762, EC 2.3.1.179, 2.3.1.41). Catalysed by 3-oxoacyl-[acyl-carrier-protein] synthase I: fabB; 3-oxoacyl-[acyl-carrier-protein] synthase II: fabF.
- 3-Oxostearoyl-[acp] => (3R)-3-Hydroxyoctadecanoyl-[acyl-carrier protein]. 3-Oxostearoyl-[acp] + NADPH + H+ <=> (3R)-3-Hydroxyoctadecanoyl-[acyl-carrier protein] + NADP+ (R07763, EC 1.1.1.100). Catalysed by 3-oxoacyl-[acyl-carrier protein] reductase: IC757_01600, fabG.
- (3R)-3-Hydroxyoctadecanoyl-[acyl-carrier protein] => (2E)-Octadecenoyl-[acp]. (3R)-3-Hydroxyoctadecanoyl-[acyl-carrier protein] <=> (2E)-Octadecenoyl-[acp] + H2O (R07764, EC 2.3.1.-, 4.2.1.-). Catalysed by 3-hydroxyacyl-[acyl-carrier-protein] dehydratase: fabZ.
- (2E)-Octadecenoyl-[acp] => Octadecanoyl-[acyl-carrier protein]. (2E)-Octadecenoyl-[acp] + NADH + H+ <=> Octadecanoyl-[acyl-carrier protein] + NAD+ (R07765, EC 1.3.1.9). Catalysed by enoyl-[acyl-carrier protein] reductase I: IC757_10690.
- Links Stearoyl-CoA and Oleoyl-CoA. Stearoyl-CoA + 2 Ferrocytochrome b5 + Oxygen + 2 H+ <=> Oleoyl-CoA + 2 Ferricytochrome b5 + 2 H2O (R02222, EC 1.14.19.1). Catalysed by stearoyl-CoA desaturase (Delta-9 desaturase): IC757_01900, IC757_02730, IC757_04125, IC757_13305.

Name of this pathway: Fatty acid metabolism - Wenzhouxiangella sp. AB-CW3
KEGG pathway wez01212
Class: Pathway map

[Modules complete in this genome]
- beta-Oxidation, acyl-CoA synthesis (M00086)
- Fatty acid biosynthesis, initiation (M00082)
- Fatty acid biosynthesis, elongation (M00083)
- beta-Oxidation (M00087)
